Folate Biosynthesis (SMP0426357)

Organism: Haemophilus parainfluenzae T3T1
Category: Metabolite Pathway / Metabolic
Propagated by homology from SMP0000925

Description:
The biosynthesis of folic acid begins as a product of purine nucleotides de novo biosynthesis pathway. Purine nucleotides are involved in a reaction with water through a GTP cyclohydrolase 1 protein complex, resulting in a hydrogen ion, formic acid and 7,8-dihydroneopterin 3-triphosphate. The latter compound is dephosphorylated through a dihydroneopterin triphosphate pyrophosphohydrolase resulting in the release of a pyrophosphate, hydrogen ion and 7,8-dihydroneopterin 3-phosphate. The latter product reacts with water spontaneously resulting in the release of a phosphate and a 7,8 -dihydroneopterin. 7,8 -dihydroneopterin reacts with a dihydroneopterin aldolase, releasing a glycoaldehyde and 6-hydroxymethyl-7,9-dihydropterin. Continuing, 6-hydroxymethyl-7,9-dihydropterin is phosphorylated with a ATP-driven 6-hydroxymethyl-7,8-dihydropterin pyrophosphokinase resulting in a (2-amino-4-hydroxy-7,8-dihydropteridin-6-yl)methyl diphosphate. Chorismate is metabolized by reacting with L-glutamine through a 4-amino-4-deoxychorismate synthase resulting in L-glutamic acid and 4-amino-4-deoxychorismate. The latter product is then catalyzed via an aminodeoxychorismate lyase resulting in pyruvic acid, hydrogen ion and p-aminobenzoic acid. (2-amino-4-hydroxy-7,8-dihydropteridin-6-yl)methyl diphosphate and p-aminobenzoic acid react with the help of a dihydropteroate synthase resulting in pyrophosphate and 7,8-dihydropteroic acid. This compound then reacts with L-glutamic acid through an ATP driven bifunctional folylpolyglutamate synthease / dihydrofolate synthease resulting in a 7,8-dihydrofolate monoglutamate. 7,8-dihydrofolate monoglutamate is then reduced via a NADPH mediated dihydrofolate reductase resulting in a tetrahydrofate which will continue and become a metabolite of the folate pathway